Butanoate metabolism in Streptococcus agalactiae NEM316
Subsystem of 211110.3 (emmamglass/PATHGENN), a genome-scale metabolic model of Streptococcus agalactiae NEM316. It holds 6 reactions and 3 genes.
The model file names no subsystems; reactions are grouped by the subsystem or pathway that their identifiers have in BiGG, VMH, KEGG or MetaCyc, so a group may be only a fragment of its pathway.
Gene identifiers with a prefix, such as sag:SAG0523, appear to be sequence matches in KEGG and can belong to other species.

1. (S,S)-Butane-2,3-diol:NAD+ oxidoreductase (rxn01686_c), EC 1.1.1.76
   (S,S)-2,3-Butanediol + NAD <=> NADH + H+ + ACTN  (cytosol)
   Genes: sag:SAG0523

2. Acetoin:NAD+ oxidoreductase (rxn01685_c), EC 1.1.1.-, 1.1.1.304, 1.1.1.5
   ACTN + NAD <=> DTYL + NADH + H+  (cytosol)
   Genes: sag:SAG0523

3. (R)-Acetoin:NAD+ oxidoreductase (rxn15373_c), EC 1.1.1.303
   (-)-acetoin + NAD <=> NADH + H+ + DTYL  (cytosol)
   Genes: sag:SAG0523

4. (R,R)-Butane-2,3-diol:NAD+ oxidoreductase (rxn02112_c), EC 1.1.1.4
   BDOH + NAD <=> NADH + H+ + ACTN  (cytosol)
   Genes: sag:SAG0523

5. (S)-2-Hydroxy-2-Methyl-3-Oxobutanoate Carboxy-Lyase (rxn15383_c), EC 4.1.1.5
   H+ + (2S)-2-hydroxy-2-methyl-3-oxobutanoate => CO2 + (-)-acetoin  (cytosol)
   Genes: san:gbs1264

6. butanal dehydrogenase (rxn34627_c), EC 1.2.1.10, 1.2.1.57, 1.2.1.87
   Butanal + NAD + CoA <=> NADH + H+ + Butyryl-CoA  (cytosol)
   Genes: sag:SAG0053